One subsystem of iRH830_sap_KO_aspta.smbl (St659/SodalisFBAEvolution), a genome-scale metabolic model of an organism or community that the file does not name: 40 reactions.
The model file names no subsystems; reactions are grouped by the subsystem or pathway that their identifiers have in BiGG, VMH, KEGG or MetaCyc, so a group may be only a fragment of its pathway.

- N2-Acetyl-L-ornithine + H2O -> Acetate + Ornithine in the cytosol. Acetylornithine deacetylase (EC 3.5.1.14, 3.5.1.16), no gene assigned. Rhea http://identifiers.org/rhea/15944.
- Carbamoyl phosphate + Ornithine <-> L-Citrulline + H+ + Phosphate in the cytosol. Ornithine carbamoyltransferase (EC 2.1.3.3), no gene assigned. Rhea http://identifiers.org/rhea/19515.
- L-Aspartate + ATP C10H12N5O13P3 + L-Citrulline -> AMP C10H12N5O7P + N(omega)-(L-Arginino)succinate + H+ + Diphosphate in the cytosol. Argininosuccinate synthase (EC 6.3.4.5), no gene assigned. Rhea http://identifiers.org/rhea/10935.
- N(omega)-(L-Arginino)succinate <-> L-Arginine + Fumarate in the cytosol. Argininosuccinate lyase (EC 4.3.2.1), no gene assigned. Rhea http://identifiers.org/rhea/24023.
- L-Arginine + H+ -> Agmatine + CO2 in the cytosol. Arginine decarboxylase (EC 4.1.1.19), no gene assigned. Rhea http://identifiers.org/rhea/17644.
- Agmatine + H2O -> Putrescine + Urea CH4N2O in the cytosol. Agmatinase (EC 3.5.3.11), no gene assigned. Rhea http://identifiers.org/rhea/13932.
- 2-Oxoglutarate + Putrescine -> 4-Aminobutanal + L-Glutamate in the cytosol. Putrescine Transaminase (EC 2.6.1.29, 2.6.1.82), no gene assigned. Rhea http://identifiers.org/rhea/23819.
- 4-Aminobutanal + H2O + NAD+ -> 4-Aminobutanoate + 2 H+ + NADH in the cytosol. Aminobutyraldehyde dehydrogenase (EC 1.2.1.-, 1.2.1.19, 1.2.1.3), no gene assigned. Rhea http://identifiers.org/rhea/19108.
- 4-Aminobutanoate + 2-Oxoglutarate -> L-Glutamate + Succinic semialdehyde in the cytosol. 4-aminobutyrate transaminase (EC 2.6.1.19), no gene assigned. Rhea http://identifiers.org/rhea/23355.
- Acetyl-CoA + L-Glutamate -> N-Acetyl-L-glutamate + CoA + H+ in the cytosol. N-acetylglutamate synthase (EC 2.3.1.1), no gene assigned. Rhea http://identifiers.org/rhea/24295.
- N-Acetyl-L-glutamate + ATP C10H12N5O13P3 -> N-Acetyl-L-glutamyl 5-phosphate + ADP C10H12N5O10P2 in the cytosol. Acetylglutamate kinase (EC 2.7.2.8), no gene assigned. Rhea http://identifiers.org/rhea/14632.
- N-Acetyl-L-glutamate 5-semialdehyde + NADP+ + Phosphate <-> N-Acetyl-L-glutamyl 5-phosphate + H+ + NADPH in the cytosol. N-acetyl-g-glutamyl-phosphate reductase (EC 1.2.1.38), no gene assigned. Rhea http://identifiers.org/rhea/21591.
- N2-Acetyl-L-ornithine + 2-Oxoglutarate <-> N-Acetyl-L-glutamate 5-semialdehyde + L-Glutamate in the cytosol. Acetylornithine transaminase (EC 2.6.1.11), no gene assigned. Rhea http://identifiers.org/rhea/18052.
- N-Acetyl-L-glutamate 5-semialdehyde + H2O -> Acetate + L-Glutamate 5-semialdehyde in the cytosol. N-acetylornithine deacetylase, no gene assigned. Rhea http://identifiers.org/rhea/30504.
- L-Glutamate 5-semialdehyde -> 1-Pyrroline-5-carboxylate + H2O + H+ in the cytosol. L-glutamate 5-semialdehyde dehydratase (spontaneous), no gene assigned. Rhea http://identifiers.org/rhea/28237.
- 1-Pyrroline-5-carboxylate + 2 H2O + NAD+ -> L-Glutamate + H+ + NADH in the cytosol. 1-pyrroline-5-carboxylate dehydrogenase (EC 1.2.1.88, 1.5.1.12), no gene assigned. Rhea http://identifiers.org/rhea/16420.
- ATP C10H12N5O13P3 + L-Glutamate -> ADP C10H12N5O10P2 + L-Glutamate 5-phosphate in the cytosol. Glutamate 5-kinase (EC 2.7.2.11), no gene assigned. Rhea http://identifiers.org/rhea/14880.
- L-Glutamate 5-phosphate + H+ + NADPH -> L-Glutamate 5-semialdehyde + NADP+ + Phosphate in the cytosol. Glutamate-5-semialdehyde dehydrogenase (EC 1.2.1.41), no gene assigned. Rhea http://identifiers.org/rhea/19544.
- 2-keto-4-methylthiobutyrate + L-Glutamate -> 2-Oxoglutarate + L-Methionine in the cytosol. 2-keto-4-methylthiobutyrate transamination (EC 2.6.1.5, 2.6.1.57), no gene assigned. Rhea http://identifiers.org/rhea/25799.
- 2-Oxoglutarate + Ornithine -> L-Glutamate 5-semialdehyde + L-Glutamate in the cytosol. Ornithine transaminase (EC 2.6.1.13), no gene assigned. Rhea http://identifiers.org/rhea/25163.
- 2-Oxoglutarate + N2-Succinyl-L-ornithine -> L-Glutamate + N2-Succinyl-L-glutamate 5-semialdehyde in the cytosol. Succinylornithine transaminase (EC 2.6.1.81), no gene assigned. Rhea http://identifiers.org/rhea/16953.
- H2O + NAD+ + N2-Succinyl-L-glutamate 5-semialdehyde -> 2 H+ + NADH + N2-Succinyl-L-glutamate in the cytosol. Succinylglutamic semialdehyde dehydrogenase (EC 1.2.1.71), no gene assigned. Rhea http://identifiers.org/rhea/10814.
- 1-Pyrroline-5-carboxylate + 2 H+ + NADPH -> NADP+ + L-Proline in the cytosol. Pyrroline-5-carboxylate reductase (EC 1.5.1.2), no gene assigned. Rhea http://identifiers.org/rhea/14109.
- FAD + L-Proline -> 1-Pyrroline-5-carboxylate + FADH2 + H+ in the cytosol. Proline dehydrogenase (EC 1.5.-.-, 1.5.99.8), no gene assigned. Rhea http://identifiers.org/rhea/26126.
- H2O + NAD+ + Succinic semialdehyde -> 2 H+ + NADH + Succinate in the cytosol. Succinate-semialdehyde dehydrogenase (NAD) (EC 1.2.1.16, 1.2.1.24), no gene assigned. Rhea http://identifiers.org/rhea/13217.
- H2O + NADP+ + Succinic semialdehyde -> 2 H+ + NADPH + Succinate in the cytosol. Succinate-semialdehyde dehydrogenase (NADP) (EC 1.2.1.16, 1.2.1.79), no gene assigned. Rhea http://identifiers.org/rhea/13214.
- S-Adenosylmethioninamine + Putrescine -> 5-Methylthioadenosine + H+ + Spermidine in the cytosol. Spermidine synthase (EC 2.5.1.16), no gene assigned. Rhea http://identifiers.org/rhea/12721.
- 5-Methylthioadenosine + H2O -> 5-Methylthio-D-ribose + Adenine in the cytosol. Methylthioadenosine nucleosidase (EC 3.2.2.16, 3.2.2.9), no gene assigned. Rhea http://identifiers.org/rhea/13620.
- 5-Methylthio-D-ribose + ATP C10H12N5O13P3 -> 5-Methylthio-5-deoxy-D-ribose 1-phosphate + ADP C10H12N5O10P2 + H+ in the cytosol. 5-methylthioribose kinase (EC 2.7.1.100), no gene assigned. Rhea http://identifiers.org/rhea/22313.
- 5-Methylthio-5-deoxy-D-ribose 1-phosphate <-> 5-Methylthio-5-deoxy-D-ribulose 1-phosphate in the cytosol. 5-methylthioribose-1-phosphate isomerase (EC 5.3.1.23), no gene assigned. Rhea http://identifiers.org/rhea/19989.
- 5-Methylthio-5-deoxy-D-ribulose 1-phosphate <-> 2,3-diketo-5-methylthio-1-phosphopentane + H2O in the cytosol. 5-Methylthio-5-deoxy-D-ribulose 1-phosphate dehydratase (EC 4.2.1.109), no gene assigned.
- 2,3-diketo-5-methylthio-1-phosphopentane + H2O + O2 -> 2-keto-4-methylthiobutyrate + Formate + 2 H+ + Phosphate in the cytosol. 2,3-diketo-5-methylthio-1-phosphopentane degradation reaction, no gene assigned.
- 2,3-diketo-5-methylthio-1-phosphopentane + 3 H2O -> 2-keto-4-methylthiobutyrate + Formate + 6 H+ + Phosphate in the cytosol. 2 3 diketo 5 methylthio 1 phosphopentane degradation reaction, no gene assigned.
- Acetyl-CoA + Spermidine <-> N1-Acetylspermidine + CoA + H+ in the cytosol. Spermidine acetyltransferase (EC 2.3.1.57), no gene assigned. Rhea http://identifiers.org/rhea/28153.
- Acetyl-CoA + Spermidine -> CoA + H+ + N8-Acetylspermidine in the cytosol. Spermidine acetyltransferase (N8) (EC 2.3.1.57, 2.6.1.29), no gene assigned. Rhea http://identifiers.org/rhea/28273.
- H+ + Ornithine -> CO2 + Putrescine in the cytosol. Ornithine Decarboxylase (EC 4.1.1.17), no gene assigned. Rhea http://identifiers.org/rhea/22967.
- S-Adenosyl-L-methionine + H+ -> S-Adenosylmethioninamine + CO2 in the cytosol. Adenosylmethionine decarboxylase (EC 4.1.1.50), no gene assigned. Rhea http://identifiers.org/rhea/15984.
- H2O + L-Prolinylglycine -> Glycine + L-Proline in the cytosol. Aminopeptidase (pro-gly), no gene assigned. Rhea http://identifiers.org/rhea/28802.
- L-Arginine + H+ -> Agmatine + CO2 in the periplasm. Arginine decarboxylase (EC 4.1.1.19), no gene assigned. Rhea http://identifiers.org/rhea/17644.
- 2 ATP C10H12N5O13P3 + L-Glutamine + H2O + Bicarbonate -> 2 ADP C10H12N5O10P2 + Carbamoyl phosphate + L-Glutamate + 2 H+ + Phosphate in the cytosol. Carbamoyl-phosphate synthase (glutamine-hydrolysing) (EC 6.3.5.5), no gene assigned. Rhea http://identifiers.org/rhea/18636.

Subsystem: Arginine and proline metabolism